Folate Metabolism in an organism or community that the file does not name
Subsystem of BiGG (Jingyi-Cai/OptME), a genome-scale metabolic model of an organism or community that the file does not name. It holds 90 reactions.
The model file names no subsystems; reactions are grouped by the subsystem or pathway that their identifiers have in BiGG, VMH, KEGG or MetaCyc, so a group may be only a fragment of its pathway.

1. ASPOcm (ASPOcm_1), EC 1.4.3.16
   L-Aspartate [cytosol] + Flavin adenine dinucleotide oxidized [mitochondrion] → Flavin adenine dinucleotide reduced [mitochondrion] + Iminoaspartate [cytosol]

2. Formimidoyltransferase cyclodeaminase reversible (FTCD), EC 4.3.1.4
   5-Formiminotetrahydrofolate + 2 H+ → 5,10-Methenyltetrahydrofolate + Ammonium  (cytosol)

3. Tetrahydrofolate aminomethyltransferase (THFAT), EC 2.1.2.10
   H2O + 5,10-Methenyltetrahydrofolate → 5-Formyltetrahydrofolate + H+  (cytosol)

4. 5 Formyltetrahydrofolate10 Formyltetrahydrofolate isomerase (FTHFI)
   5-Formyltetrahydrofolate + ATP + H2O → 10-Formyltetrahydrofolate + ADP + H+ + Phosphate  (cytosol)

5. Methenyltetrahydrofolate cyclohydrolase (MTHFC_1), EC 1.5.1.15, 3.5.4.9
   H2O + 5,10-Methenyltetrahydrofolate ⇌ 10-Formyltetrahydrofolate  (cytosol)

6. 10-formyltetrahydrofolate:NADP+ oxidoreductase (FTHFDH), EC 1.5.1.6
   10-Formyltetrahydrofolate + H2O + Nicotinamide adenine dinucleotide phosphate → CO2 + H+ + Nicotinamide adenine dinucleotide phosphate - reduced + 5,6,7,8-Tetrahydrofolate  (cytosol)

7. Formate-tetrahydrofolate ligase (FTHFLi), EC 6.3.4.3
   ATP + Formate + 5,6,7,8-Tetrahydrofolate → 10-Formyltetrahydrofolate + ADP + Phosphate  (cytosol)

8. Formyltetrahydrofolate deformylase (FTHFD), EC 3.5.1.10
   10-Formyltetrahydrofolate + H2O → Formate + H+ + 5,6,7,8-Tetrahydrofolate  (cytosol)

9. Glycine Cleavage System (GLYCL), EC 1.4.4.2, 1.8.1.4, 2.1.2.10
   Glycine + Nicotinamide adenine dinucleotide + 5,6,7,8-Tetrahydrofolate → CO2 + 5,10-Methylenetetrahydrofolate + Nicotinamide adenine dinucleotide - reduced + Ammonium  (cytosol)

10. 5,10-methylenetetrahydrofolate reductase (NADH) (MTHFR2), EC 1.5.1.20
   2 H+ + 5,10-Methylenetetrahydrofolate + Nicotinamide adenine dinucleotide - reduced → 5-Methyltetrahydrofolate + Nicotinamide adenine dinucleotide  (cytosol)

11. 5,10-methylenetetrahydrofolate reductase (NADH) (MTHFR2_1), EC 1.5.1.20
   H+ + 5,10-Methylenetetrahydrofolate + Nicotinamide adenine dinucleotide - reduced → 5-Methyltetrahydrofolate + Nicotinamide adenine dinucleotide  (cytosol)

12. Methylenetetrahydrofolate dehydrogenase (NADP) (MTHFD), EC 1.5.1.5
   5,10-Methylenetetrahydrofolate + Nicotinamide adenine dinucleotide phosphate ⇌ 5,10-Methenyltetrahydrofolate + Nicotinamide adenine dinucleotide phosphate - reduced  (cytosol)

13. Methenyltetrahydrofolate cyclohydrolase (MTHFC), EC 1.5.1.15, 3.5.4.9
   H2O + 5,10-Methenyltetrahydrofolate ⇌ 10-Formyltetrahydrofolate + H+  (cytosol)

14. Folylpolyglutamate synthetase (10fthf) (FPGS7)
   10-Formyltetrahydrofolate + 4 ATP + 4 L-Glutamate → 10-formyltetrahydrofolate-[Glu](5) + 4 ADP + 4 H+ + 4 Phosphate  (cytosol)

15. Folylpolyglutamate synthetase (10fthf) (FPGS8)
   10-formyltetrahydrofolate-[Glu](5) + ATP + L-Glutamate → 10-formyltetrahydrofolate-[Glu](6) + ADP + H+ + Phosphate  (cytosol)

16. Folylpolyglutamate synthetase (10fthf) (FPGS9)
   10-formyltetrahydrofolate-[Glu](6) + ATP + L-Glutamate → 10-formyltetrahydrofolate-[Glu](7) + ADP + H+ + Phosphate  (cytosol)

17. Folylpolyglutamate Synthetase (10Fthf) (FPGS7_1)
   10-Formyltetrahydrofolate + ATP + 4 L-Glutamate → 10-formyltetrahydrofolate-[Glu](5) + ADP + 3 H2O + H+ + Phosphate  (cytosol)

18. Methylenetetrahydrofolate dehydrogenase (NADP) (MTHFD_1), EC 1.5.1.5
   5,10-Methylenetetrahydrofolate + Nicotinamide adenine dinucleotide phosphate ⇌ H+ + 5,10-Methenyltetrahydrofolate + Nicotinamide adenine dinucleotide phosphate - reduced  (cytosol)

19. Methylenetetrahydrofolate dehydrogenase  NAD (MTHFD2i), EC 1.5.1.15
   5,10-Methylenetetrahydrofolate + Nicotinamide adenine dinucleotide → 5,10-Methenyltetrahydrofolate + Nicotinamide adenine dinucleotide - reduced  (cytosol)

20. 5 10 methylenetetrahydrofolatereductase  NADPH (MTHFR3), EC 1.5.1.20
   2 H+ + 5,10-Methylenetetrahydrofolate + Nicotinamide adenine dinucleotide phosphate - reduced → 5-Methyltetrahydrofolate + Nicotinamide adenine dinucleotide phosphate  (cytosol)

21. MTHFD2, EC 1.5.1.15
   5,10-Methylenetetrahydrofolate + Nicotinamide adenine dinucleotide → H+ + 5,10-Methenyltetrahydrofolate + Nicotinamide adenine dinucleotide - reduced  (cytosol)

22. TetrahydrofolateL glutamate gamma ligase  ADP forming (THFGLUS), EC 6.3.2.17
   ATP + L-Glutamate + 5,6,7,8-Tetrahydrofolate → ADP + H+ + Phosphate + Tetrahydrofolyl Glu 2  (cytosol)

23. Folylpolyglutamate Synthetase (FPGS_1)
   ATP + 4 L-Glutamate + 5,6,7,8-Tetrahydrofolate → Pentaglutamyl folate (THF) + ADP + 3 H2O + H+ + Phosphate  (cytosol)

24. Folylpolyglutamate synthetase (FPGS2)
   Pentaglutamyl folate (THF) + ATP + L-Glutamate → Hexaglutamyl folate (THF) + ADP + H+ + Phosphate  (cytosol)

25. Folylpolyglutamate synthetase (FPGS3)
   Hexaglutamyl folate (THF) + ATP + L-Glutamate → Heptaglutamyl folate (THF) + ADP + H+ + Phosphate  (cytosol)

26. Gamma-Glutamyl Hydrolase (r1383_1)
   Heptaglutamyl folate (THF) + 6 H2O → 6 L-Glutamate + 5,6,7,8-Tetrahydrofolate  (cytosol)

27. Folylpolyglutamate synthetase (DHF) (FPGS4)
   4 ATP + 7,8-Dihydrofolate + 4 L-Glutamate → Pentaglutamyl folate (DHF) + 4 ADP + 4 H+ + 4 Phosphate  (cytosol)

28. Folylpolyglutamate  synthetase (DHF) (FPGS5)
   Pentaglutamyl folate (DHF) + ATP + L-Glutamate → Haxglutamyl folate (DHF) + ADP + H+ + Phosphate  (cytosol)

29. Folylpolyglutamate synthetase (DHF) (FPGS6)
   Haxglutamyl folate (DHF) + ATP + L-Glutamate → Heptaglutamyl folate (DHF) + ADP + H+ + Phosphate  (cytosol)

30. 5-Formyltetrahydrofolate (GLUFT), EC 2.1.2.5
   5-Formyltetrahydrofolate + L-Glutamate + H+ → N-Formyl-L-glutamate + 5,6,7,8-Tetrahydrofolate  (cytosol)

31. Folylpolyglutamate synthetase (FPGS)
   4 ATP + 4 L-Glutamate + 5,6,7,8-Tetrahydrofolate → Pentaglutamyl folate (THF) + 4 ADP + 4 H+ + 4 Phosphate  (cytosol)

32. Folylpolyglutamyl Synthetase (r1382_1)
   6 ATP + 6 L-Glutamate + 5,6,7,8-Tetrahydrofolate → Heptaglutamyl folate (THF) + 6 ADP + 6 H+ + 6 Phosphate  (cytosol)

33. Folylpolyglutamate Synthetase (Dhf) (FPGS4_1)
   ATP + 7,8-Dihydrofolate + 4 L-Glutamate → Pentaglutamyl folate (DHF) + ADP + 3 H2O + H+ + Phosphate  (cytosol)

34. 5-Formyltetrahydrofolate:L-Glutamate N-Formiminotransferase (HMR_9726)
   5-Formyltetrahydrofolate + L-Glutamate + H+ → N-Formyl-L-glutamate + 5,6,7,8-Tetrahydrofolate  (cytosol)

35. FTHFI (FTHFI_1)
   5-Formyltetrahydrofolate + ATP + H2O → 10-Formyltetrahydrofolate + ADP + Phosphate  (cytosol)

36. Aminomethyltransferase (FOMETRi), EC 2.1.2.10
   5-Formyltetrahydrofolate + H+ → H2O + 5,10-Methenyltetrahydrofolate  (cytosol)

37. 5 formethyltetrahydrofolate cyclo ligase (FTHFCL), EC 6.3.3.2
   5-Formyltetrahydrofolate + ATP → ADP + 5,10-Methenyltetrahydrofolate + Phosphate  (cytosol)

38. Gamma-glutamyl hydrolase (10FTHF7GLU), extracellular (GGH_10FTHF7GLUe)
   10-formyltetrahydrofolate-[Glu](7) + H2O → 10-formyltetrahydrofolate-[Glu](6) + L-Glutamate  (extracellular space)

39. Gamma-glutamyl hydrolase (10FTHF6GLU), extracellular (GGH_10FTHF6GLUe)
   10-formyltetrahydrofolate-[Glu](6) + H2O → 10-formyltetrahydrofolate-[Glu](5) + L-Glutamate  (extracellular space)

40. Gamma-glutamyl hydrolase (10FTHF5GLU), extracellular (GGH_10FTHF5GLUe)
   10-formyltetrahydrofolate-[Glu](5) + 4 H2O → 10-Formyltetrahydrofolate + 4 L-Glutamate  (extracellular space)

41. Gamma-glutamyl hydrolase (7DHF), extracellular (GGH_7DHFe)
   Heptaglutamyl folate (DHF) + H2O → Haxglutamyl folate (DHF) + L-Glutamate  (extracellular space)

42. Gamma-glutamyl hydrolase (6DHF), extracellular (GGH_6DHFe)
   Haxglutamyl folate (DHF) + H2O → Pentaglutamyl folate (DHF) + L-Glutamate  (extracellular space)

43. Gamma-glutamyl hydrolase (5DHF), extracellular (GGH_5DHFe)
   Pentaglutamyl folate (DHF) + 4 H2O → 7,8-Dihydrofolate + 4 L-Glutamate  (extracellular space)

44. Gamma-glutamyl hydrolase (7DHF), lysosomal (GGH_7DHFl)
   Heptaglutamyl folate (DHF) + H2O → Haxglutamyl folate (DHF) + L-Glutamate  (compartment l)

45. Gamma-glutamyl hydrolase (6DHF), lysosomal (GGH_6DHFl)
   Haxglutamyl folate (DHF) + H2O → Pentaglutamyl folate (DHF) + L-Glutamate  (compartment l)

46. Gamma-glutamyl hydrolase (5DHF), lysosomal (GGH_5DHFl)
   Pentaglutamyl folate (DHF) + 4 H2O → 7,8-Dihydrofolate + 4 L-Glutamate  (compartment l)

47. Gamma-glutamyl hydrolase (7THF), lysosomal (GGH_7THFl)
   Heptaglutamyl folate (THF) + H2O → Hexaglutamyl folate (THF) + L-Glutamate  (compartment l)

48. Gamma-glutamyl hydrolase (6THF), lysosomal (GGH_6THFl)
   Hexaglutamyl folate (THF) + H2O → Pentaglutamyl folate (THF) + L-Glutamate  (compartment l)

49. Gamma-glutamyl hydrolase (5THF), lysosomal (GGH_5THFl)
   Pentaglutamyl folate (THF) + 4 H2O → 4 L-Glutamate + 5,6,7,8-Tetrahydrofolate  (compartment l)

50. Methylenetetrahydrofolate dehydrogenase (NAD), mitochondrial (MTHFD2m), EC 1.5.1.15
   5,10-Methylenetetrahydrofolate + Nicotinamide adenine dinucleotide → 5,10-Methenyltetrahydrofolate + Nicotinamide adenine dinucleotide - reduced  (mitochondrion)

51. Tetrahydrofolate aminomethyltransferase  mitochondrial (THFATm), EC 2.1.2.10
   H2O + 5,10-Methenyltetrahydrofolate → 5-Formyltetrahydrofolate + H+  (mitochondrion)

52. 5 formethyltetrahydrofolate cyclo ligase  mitochondrial (FTHFCLm), EC 6.3.3.2
   5-Formyltetrahydrofolate + ATP → ADP + 5,10-Methenyltetrahydrofolate + Phosphate  (mitochondrion)

53. Methenyltetrahydrifikate cyclohydrolase  mitochondrial (MTHFCm), EC 1.5.1.15, 3.5.4.9
   H2O + 5,10-Methenyltetrahydrofolate ⇌ 10-Formyltetrahydrofolate + H+  (mitochondrion)

54. Folylpolyglutamate synthetase (10fthf), mitochondrial (FPGS7m)
   10-Formyltetrahydrofolate + 4 ATP + 4 L-Glutamate → 10-formyltetrahydrofolate-[Glu](5) + 4 ADP + 4 H+ + 4 Phosphate  (mitochondrion)

55. Folylpolyglutamate synthetase (10fthf), mitochondrial (FPGS8m)
   10-formyltetrahydrofolate-[Glu](5) + ATP + L-Glutamate → 10-formyltetrahydrofolate-[Glu](6) + ADP + H+ + Phosphate  (mitochondrion)

56. Folylpolyglutamate synthetase (10fthf), mitochondrial (FPGS9m)
   10-formyltetrahydrofolate-[Glu](6) + ATP + L-Glutamate → 10-formyltetrahydrofolate-[Glu](7) + ADP + H+ + Phosphate  (mitochondrion)

57. Folylpolyglutamate Synthetase (10Fthf), Mitochondrial (FPGS7m_1)
   10-Formyltetrahydrofolate + ATP + 4 L-Glutamate → 10-formyltetrahydrofolate-[Glu](5) + ADP + 3 H2O + H+ + Phosphate  (mitochondrion)

58. MTHFCm (MTHFCm_1), EC 1.5.1.15, 3.5.4.9
   H2O + 5,10-Methenyltetrahydrofolate ⇌ 10-Formyltetrahydrofolate  (mitochondrion)

59. Methylenetetrahydrofolate dehydrogenase  NADP   mitochondrial (MTHFDm), EC 1.5.1.5
   5,10-Methylenetetrahydrofolate + Nicotinamide adenine dinucleotide phosphate ⇌ 5,10-Methenyltetrahydrofolate + Nicotinamide adenine dinucleotide phosphate - reduced  (mitochondrion)

60. MTHFDm (MTHFDm_1), EC 1.5.1.5
   5,10-Methylenetetrahydrofolate + Nicotinamide adenine dinucleotide phosphate ⇌ H+ + 5,10-Methenyltetrahydrofolate + Nicotinamide adenine dinucleotide phosphate - reduced  (mitochondrion)

61. 5 formyltetrahydrofolate cyclo ligase (FTHFCL_1)
   5 Formyltetrahydrofolate + ATP → ADP + 5,10-Methenyltetrahydrofolate + Phosphate  (cytosol)

62. Unk 49 (unkFol)
   2-Amino-4-hydroxy-6-(erythro-1,2,3-trihydroxypropyl)dihydropteridine triphosphate + 2 H2O → Dihydroneopterin + H+ + Phosphate + Diphosphate  (cytosol)

63. Glycolaldehyde dehydrogenase (GCALDD), EC 1.2.1.21
   Glycolaldehyde + H2O + Nicotinamide adenine dinucleotide → Glycolate + 2 H+ + Nicotinamide adenine dinucleotide - reduced  (cytosol)

64. Alkaline phosphatase  Dihydroneopterin (AKP1), EC 3.1.3.1
   2-Amino-4-hydroxy-6-(erythro-1,2,3-trihydroxypropyl)dihydropteridine triphosphate + 3 H2O → Dihydroneopterin + 2 H+ + 3 Phosphate  (cytosol)

65. Aspartate oxidase (ASPOcm), EC 1.4.3.16
   L-Aspartate [cytosol] + Flavin adenine dinucleotide oxidized [mitochondrion] → Flavin adenine dinucleotide reduced [mitochondrion] + H+ [cytosol] + Iminoaspartate [cytosol]

66. Dihydroneopterin aldolase (DHNPAm)
   Dihydroneopterin → 2 Amino 4 hydroxy 6 hydroxymethyl 7 8 dihydropteridine + Glycolaldehyde + H+  (mitochondrion)

67. 2 amino 4 hydroxy 6 hydroxymethyldihydropteridine diphosphokinase  mitochondrial (HPPKm)
   2 Amino 4 hydroxy 6 hydroxymethyl 7 8 dihydropteridine + ATP → 2 Amino 4 hydroxy 6 hydroxymethyl 7 8 dihydropteridine diphosphate + AMP + H+  (mitochondrion)

68. Dihydropteroate synthase  mitochondrial (FOLD3m), EC 2.5.1.15
   2 Amino 4 hydroxy 6 hydroxymethyl 7 8 dihydropteridine diphosphate + 4-Aminobenzoate → Dihydropteroate + Diphosphate  (mitochondrion)

69. Dihydropteroate synthase  mitochondrial (DHPSm)
   2 Amino 4 hydroxy 6 hydroxymethyl 7 8 dihydropteridine + 4-Aminobenzoate → Dihydropteroate + H2O  (mitochondrion)

70. 2-amino-4-hydroxy-6-hydroxymethyldihydropteridine diphosphokinase (HPPK)
   2 Amino 4 hydroxy 6 hydroxymethyl 7 8 dihydropteridine + ATP → 2 Amino 4 hydroxy 6 hydroxymethyl 7 8 dihydropteridine diphosphate + AMP + H+  (cytosol)

71. Dihydropteroate synthase (FOLD3), EC 2.5.1.15
   2 Amino 4 hydroxy 6 hydroxymethyl 7 8 dihydropteridine diphosphate + 4-Aminobenzoate → Dihydropteroate + Diphosphate  (cytosol)

72. Gamma-glutamyl hydrolase (10FTHF7GLU), lysosomal (GGH_10FTHF7GLUl)
   10-formyltetrahydrofolate-[Glu](7) + H2O → 10-formyltetrahydrofolate-[Glu](6) + L-Glutamate  (compartment l)

73. Gamma-glutamyl hydrolase (10FTHF6GLU), lysosomal (GGH_10FTHF6GLUl)
   10-formyltetrahydrofolate-[Glu](6) + H2O → 10-formyltetrahydrofolate-[Glu](5) + L-Glutamate  (compartment l)

74. Gamma-glutamyl hydrolase (10FTHF5GLU), lysosomal (GGH_10FTHF5GLUl)
   10-formyltetrahydrofolate-[Glu](5) + 4 H2O → 10-Formyltetrahydrofolate + 4 L-Glutamate  (compartment l)

75. Gamma-glutamyl hydrolase (7THF), extracellular (GGH_7THFe)
   Heptaglutamyl folate (THF) + H2O → Hexaglutamyl folate (THF) + L-Glutamate  (extracellular space)

76. Gamma-glutamyl hydrolase (6THF), extracellular (GGH_6THFe)
   Hexaglutamyl folate (THF) + H2O → Pentaglutamyl folate (THF) + L-Glutamate  (extracellular space)

77. Gamma-glutamyl hydrolase (5THF), extracellular (GGH_5THFe)
   Pentaglutamyl folate (THF) + 4 H2O → 4 L-Glutamate + 5,6,7,8-Tetrahydrofolate  (extracellular space)

78. Dihydrofolate:NADP+ oxidoreductase One carbon pool by folate / Folate biosynthesis EC:1.5.1.3 (r0514)
   Folate + Nicotinamide adenine dinucleotide phosphate - reduced → 7,8-Dihydrofolate + Nicotinamide adenine dinucleotide phosphate  (mitochondrion)

79. Dihydrofolate reductase  mitochondrial (DHFRim), EC 1.5.1.3
   7,8-Dihydrofolate + H+ + Nicotinamide adenine dinucleotide phosphate - reduced ⇌ Nicotinamide adenine dinucleotide phosphate + 5,6,7,8-Tetrahydrofolate  (mitochondrion)

80. Formate tetrahydrofolate ligase  mitochondrial irreversible (FTHFLmi), EC 6.3.4.3
   ATP + Formate + 5,6,7,8-Tetrahydrofolate → 10-Formyltetrahydrofolate + ADP + Phosphate  (mitochondrion)

81. Folylpolyglutamate synthetase, mitochondrial (FPGSm)
   4 ATP + 4 L-Glutamate + 5,6,7,8-Tetrahydrofolate → Pentaglutamyl folate (THF) + 4 ADP + 4 H+ + 4 Phosphate  (mitochondrion)

82. Folylpolyglutamate synthetase, mitochondrial (FPGS2m)
   Pentaglutamyl folate (THF) + ATP + L-Glutamate → Hexaglutamyl folate (THF) + ADP + H+ + Phosphate  (mitochondrion)

83. Folylpolyglutamate synthetase, mitochondrial (FPGS3m)
   Hexaglutamyl folate (THF) + ATP + L-Glutamate → Heptaglutamyl folate (THF) + ADP + H+ + Phosphate  (mitochondrion)

84. Folylpolyglutamate Synthetase, Mitochondrial (FPGSm_1)
   ATP + 4 L-Glutamate + 5,6,7,8-Tetrahydrofolate → Pentaglutamyl folate (THF) + ADP + 3 H2O + H+ + Phosphate  (mitochondrion)

85. Folylpolyglutamate Synthetase (Dhf), Mitochondrial (FPGS4m_1)
   ATP + 7,8-Dihydrofolate + 4 L-Glutamate → Pentaglutamyl folate (DHF) + ADP + 3 H2O + H+ + Phosphate  (mitochondrion)

86. Folylpolyglutamate  synthetase (DHF), mitochondrial (FPGS5m)
   Pentaglutamyl folate (DHF) + ATP + L-Glutamate → Haxglutamyl folate (DHF) + ADP + H+ + Phosphate  (mitochondrion)

87. Folylpolyglutamate synthetase (DHF), mitochondrial (FPGS6m)
   Haxglutamyl folate (DHF) + ATP + L-Glutamate → Heptaglutamyl folate (DHF) + ADP + H+ + Phosphate  (mitochondrion)

88. Folylpolyglutamate synthetase (DHF), mitochondrial (FPGS4m)
   4 ATP + 7,8-Dihydrofolate + 4 L-Glutamate → Pentaglutamyl folate (DHF) + 4 ADP + 4 H+ + 4 Phosphate  (mitochondrion)

89. Folate reductase (FOLR2), EC 1.5.1.3
   Folate + Nicotinamide adenine dinucleotide phosphate - reduced → 7,8-Dihydrofolate + Nicotinamide adenine dinucleotide phosphate  (cytosol)

90. Dihydrofolate:NAD+ oxidoreductase Folate biosynthesis EC:1.5.1.3 (r0512)
   7,8-Dihydrofolate + Nicotinamide adenine dinucleotide ⇌ Folate + Nicotinamide adenine dinucleotide - reduced  (cytosol)